Water-water cycle in an organism or community that the file does not name (part 82 of 206)
Subsystem of Model Exported from COBRA Toolbox (emilpaulitz/PCM), a genome-scale metabolic model of an organism or community that the file does not name. It holds 4779 reactions and 70 genes.

1897. photosystem II (PSII_h_EXP_2646), EC 1.10.3.9
   2 H2O, water [chloroplast] + 4 H+, proton [chloroplast] + 4 Photon [chloroplast] + 2 Plastoquinone-9 [chloroplast] + 0.00847227 prot_G00024 [chloroplast] + 0.00585607 prot_G00137 [chloroplast] + 0.00852701 prot_G00232 [chloroplast] + 0.0043989 prot_G00284 [chloroplast] + 0.00411388 prot_G00503 [chloroplast] + 0.00354605 prot_G00579 [chloroplast] + 0.0105973 prot_G00800 [chloroplast] + 0.00334461 prot_G00816 [chloroplast] + 0.00721216 prot_G01079 [chloroplast] + 0.0118793 prot_G01589 [chloroplast] + 0.0033811 prot_G01722 [chloroplast] + 0.0167511 prot_G01767 [chloroplast] + 0.014829 prot_G01779 [chloroplast] + 0.0144323 prot_P56761 [chloroplast] + 0.00342562 prot_P56779 [chloroplast] + 0.00150243 prot_P56781 [chloroplast] + 0.0025454 prot_P56782 [chloroplast] + 0.00239724 prot_P56790 [chloroplast] + 0.00163125 prot_P60129 [chloroplast] + 0.00139477 prot_P61839 [chloroplast] + 0.00161446 prot_P62095 [chloroplast] + 0.00152104 prot_P62100 [chloroplast] + 0.00138054 prot_P62109 [chloroplast] + 0.00172321 prot_P62113 [chloroplast] -> O2, oxygen [chloroplast] + 4 H+, proton [thylakoidLumen] + 2 Plastoquinol-9 [chloroplast]
   Genes: ATTanz_1_CG10300 and ATTanz_1_CG10430 and ATTanz_1_CG11350 and ATTanz_1_CG11460 and ATTanz_1_1G15490 and ATTanz_1_1G42390 and ATTanz_1_1G59910 and ATTanz_1_1G70640 and ATTanz_1_2G14190 and ATTanz_1_2G29960 and ATTanz_1_3G30260 and ATTanz_1_3G46540 and ATTanz_1_4G28350 and AtCg00070 and AtCg00080 and AtCg00220 and AtCg00270 and AtCg00300 and AtCg00550 and AtCg00560 and AtCg00570 and AtCg00580 and AtCg00690 and AtCg00700

1898. photosystem II (PSII_h_EXP_2647), EC 1.10.3.9
   2 H2O, water [chloroplast] + 4 H+, proton [chloroplast] + 4 Photon [chloroplast] + 2 Plastoquinone-9 [chloroplast] + 0.00847227 prot_G00024 [chloroplast] + 0.00585607 prot_G00137 [chloroplast] + 0.00852701 prot_G00232 [chloroplast] + 0.0043989 prot_G00284 [chloroplast] + 0.00411388 prot_G00503 [chloroplast] + 0.00354605 prot_G00579 [chloroplast] + 0.0105973 prot_G00800 [chloroplast] + 0.00334461 prot_G00816 [chloroplast] + 0.00721216 prot_G01079 [chloroplast] + 0.0266649 prot_G01698 [chloroplast] + 0.0118793 prot_G01706 [chloroplast] + 0.0170967 prot_G01731 [chloroplast] + 0.0033811 prot_G01765 [chloroplast] + 0.0144323 prot_P56761 [chloroplast] + 0.00342562 prot_P56779 [chloroplast] + 0.00150243 prot_P56781 [chloroplast] + 0.0025454 prot_P56782 [chloroplast] + 0.00239724 prot_P56790 [chloroplast] + 0.00163125 prot_P60129 [chloroplast] + 0.00139477 prot_P61839 [chloroplast] + 0.00161446 prot_P62095 [chloroplast] + 0.00152104 prot_P62100 [chloroplast] + 0.00138054 prot_P62109 [chloroplast] + 0.00172321 prot_P62113 [chloroplast] -> O2, oxygen [chloroplast] + 4 H+, proton [thylakoidLumen] + 2 Plastoquinol-9 [chloroplast]
   Genes: ATTanz_1_CG10190 and ATTanz_1_CG10540 and ATTanz_1_CG11360 and ATTanz_1_CG11450 and ATTanz_1_1G15490 and ATTanz_1_1G42390 and ATTanz_1_1G59910 and ATTanz_1_1G70640 and ATTanz_1_2G14190 and ATTanz_1_2G29960 and ATTanz_1_3G30260 and ATTanz_1_3G46540 and ATTanz_1_4G28350 and AtCg00070 and AtCg00080 and AtCg00220 and AtCg00270 and AtCg00300 and AtCg00550 and AtCg00560 and AtCg00570 and AtCg00580 and AtCg00690 and AtCg00700

1899. photosystem II (PSII_h_EXP_2648), EC 1.10.3.9
   2 H2O, water [chloroplast] + 4 H+, proton [chloroplast] + 4 Photon [chloroplast] + 2 Plastoquinone-9 [chloroplast] + 0.00847227 prot_G00024 [chloroplast] + 0.00585607 prot_G00137 [chloroplast] + 0.00852701 prot_G00232 [chloroplast] + 0.0043989 prot_G00284 [chloroplast] + 0.00411388 prot_G00503 [chloroplast] + 0.00354605 prot_G00579 [chloroplast] + 0.0105973 prot_G00800 [chloroplast] + 0.00334461 prot_G00816 [chloroplast] + 0.00721216 prot_G01079 [chloroplast] + 0.0266649 prot_G01698 [chloroplast] + 0.0118793 prot_G01706 [chloroplast] + 0.0033811 prot_G01722 [chloroplast] + 0.0167511 prot_G01767 [chloroplast] + 0.0144323 prot_P56761 [chloroplast] + 0.00342562 prot_P56779 [chloroplast] + 0.00150243 prot_P56781 [chloroplast] + 0.0025454 prot_P56782 [chloroplast] + 0.00239724 prot_P56790 [chloroplast] + 0.00163125 prot_P60129 [chloroplast] + 0.00139477 prot_P61839 [chloroplast] + 0.00161446 prot_P62095 [chloroplast] + 0.00152104 prot_P62100 [chloroplast] + 0.00138054 prot_P62109 [chloroplast] + 0.00172321 prot_P62113 [chloroplast] -> O2, oxygen [chloroplast] + 4 H+, proton [thylakoidLumen] + 2 Plastoquinol-9 [chloroplast]
   Genes: ATTanz_1_CG10190 and ATTanz_1_CG10540 and ATTanz_1_CG11350 and ATTanz_1_CG11460 and ATTanz_1_1G15490 and ATTanz_1_1G42390 and ATTanz_1_1G59910 and ATTanz_1_1G70640 and ATTanz_1_2G14190 and ATTanz_1_2G29960 and ATTanz_1_3G30260 and ATTanz_1_3G46540 and ATTanz_1_4G28350 and AtCg00070 and AtCg00080 and AtCg00220 and AtCg00270 and AtCg00300 and AtCg00550 and AtCg00560 and AtCg00570 and AtCg00580 and AtCg00690 and AtCg00700

1900. photosystem II (PSII_h_EXP_2649), EC 1.10.3.9
   2 H2O, water [chloroplast] + 4 H+, proton [chloroplast] + 4 Photon [chloroplast] + 2 Plastoquinone-9 [chloroplast] + 0.00847227 prot_G00024 [chloroplast] + 0.00585607 prot_G00137 [chloroplast] + 0.00852701 prot_G00232 [chloroplast] + 0.0043989 prot_G00284 [chloroplast] + 0.00411388 prot_G00503 [chloroplast] + 0.00354605 prot_G00579 [chloroplast] + 0.0105973 prot_G00800 [chloroplast] + 0.00334461 prot_G00816 [chloroplast] + 0.00721216 prot_G01079 [chloroplast] + 0.0033811 prot_G01684 [chloroplast] + 0.0118793 prot_G01706 [chloroplast] + 0.0167511 prot_G01767 [chloroplast] + 0.014829 prot_G01779 [chloroplast] + 0.0144323 prot_P56761 [chloroplast] + 0.00342562 prot_P56779 [chloroplast] + 0.00150243 prot_P56781 [chloroplast] + 0.0025454 prot_P56782 [chloroplast] + 0.00239724 prot_P56790 [chloroplast] + 0.00163125 prot_P60129 [chloroplast] + 0.00139477 prot_P61839 [chloroplast] + 0.00161446 prot_P62095 [chloroplast] + 0.00152104 prot_P62100 [chloroplast] + 0.00138054 prot_P62109 [chloroplast] + 0.00172321 prot_P62113 [chloroplast] -> O2, oxygen [chloroplast] + 4 H+, proton [thylakoidLumen] + 2 Plastoquinol-9 [chloroplast]
   Genes: ATTanz_1_CG10190 and ATTanz_1_CG10430 and ATTanz_1_CG11350 and ATTanz_1_CG11570 and ATTanz_1_1G15490 and ATTanz_1_1G42390 and ATTanz_1_1G59910 and ATTanz_1_1G70640 and ATTanz_1_2G14190 and ATTanz_1_2G29960 and ATTanz_1_3G30260 and ATTanz_1_3G46540 and ATTanz_1_4G28350 and AtCg00070 and AtCg00080 and AtCg00220 and AtCg00270 and AtCg00300 and AtCg00550 and AtCg00560 and AtCg00570 and AtCg00580 and AtCg00690 and AtCg00700

1901. photosystem II (PSII_h_EXP_265), EC 1.10.3.9
   2 H2O, water [chloroplast] + 4 H+, proton [chloroplast] + 4 Photon [chloroplast] + 2 Plastoquinone-9 [chloroplast] + 0.00847227 prot_G00024 [chloroplast] + 0.00585607 prot_G00137 [chloroplast] + 0.00852701 prot_G00232 [chloroplast] + 0.0043989 prot_G00284 [chloroplast] + 0.00411388 prot_G00503 [chloroplast] + 0.00354605 prot_G00579 [chloroplast] + 0.00334461 prot_G00816 [chloroplast] + 0.00721216 prot_G01079 [chloroplast] + 0.0106338 prot_G01365 [chloroplast] + 0.0118793 prot_G01589 [chloroplast] + 0.0266649 prot_G01696 [chloroplast] + 0.0033811 prot_G01765 [chloroplast] + 0.0167511 prot_G01767 [chloroplast] + 0.0144323 prot_P56761 [chloroplast] + 0.00342562 prot_P56779 [chloroplast] + 0.00150243 prot_P56781 [chloroplast] + 0.0025454 prot_P56782 [chloroplast] + 0.00239724 prot_P56790 [chloroplast] + 0.00163125 prot_P60129 [chloroplast] + 0.00139477 prot_P61839 [chloroplast] + 0.00161446 prot_P62095 [chloroplast] + 0.00152104 prot_P62100 [chloroplast] + 0.00138054 prot_P62109 [chloroplast] + 0.00172321 prot_P62113 [chloroplast] -> O2, oxygen [chloroplast] + 4 H+, proton [thylakoidLumen] + 2 Plastoquinol-9 [chloroplast]
   Genes: ATTanz_1_CG10300 and ATTanz_1_CG10590 and ATTanz_1_CG11350 and ATTanz_1_CG11360 and ATTanz_1_1G15490 and ATTanz_1_1G42390 and ATTanz_1_1G59910 and ATTanz_1_1G70640 and ATTanz_1_2G14190 and ATTanz_1_2G29960 and ATTanz_1_3G30260 and ATTanz_1_4G28350 and ATTanz_1_5G66040 and AtCg00070 and AtCg00080 and AtCg00220 and AtCg00270 and AtCg00300 and AtCg00550 and AtCg00560 and AtCg00570 and AtCg00580 and AtCg00690 and AtCg00700

1902. photosystem II (PSII_h_EXP_2650), EC 1.10.3.9
   2 H2O, water [chloroplast] + 4 H+, proton [chloroplast] + 4 Photon [chloroplast] + 2 Plastoquinone-9 [chloroplast] + 0.00847227 prot_G00024 [chloroplast] + 0.00585607 prot_G00137 [chloroplast] + 0.00852701 prot_G00232 [chloroplast] + 0.0043989 prot_G00284 [chloroplast] + 0.00411388 prot_G00503 [chloroplast] + 0.00354605 prot_G00579 [chloroplast] + 0.0105973 prot_G00800 [chloroplast] + 0.00334461 prot_G00816 [chloroplast] + 0.00721216 prot_G01079 [chloroplast] + 0.0266649 prot_G01696 [chloroplast] + 0.0033811 prot_G01722 [chloroplast] + 0.0118793 prot_G01726 [chloroplast] + 0.0170967 prot_G01731 [chloroplast] + 0.0144323 prot_P56761 [chloroplast] + 0.00342562 prot_P56779 [chloroplast] + 0.00150243 prot_P56781 [chloroplast] + 0.0025454 prot_P56782 [chloroplast] + 0.00239724 prot_P56790 [chloroplast] + 0.00163125 prot_P60129 [chloroplast] + 0.00139477 prot_P61839 [chloroplast] + 0.00161446 prot_P62095 [chloroplast] + 0.00152104 prot_P62100 [chloroplast] + 0.00138054 prot_P62109 [chloroplast] + 0.00172321 prot_P62113 [chloroplast] -> O2, oxygen [chloroplast] + 4 H+, proton [thylakoidLumen] + 2 Plastoquinol-9 [chloroplast]
   Genes: ATTanz_1_CG10040 and ATTanz_1_CG10590 and ATTanz_1_CG11450 and ATTanz_1_CG11460 and ATTanz_1_1G15490 and ATTanz_1_1G42390 and ATTanz_1_1G59910 and ATTanz_1_1G70640 and ATTanz_1_2G14190 and ATTanz_1_2G29960 and ATTanz_1_3G30260 and ATTanz_1_3G46540 and ATTanz_1_4G28350 and AtCg00070 and AtCg00080 and AtCg00220 and AtCg00270 and AtCg00300 and AtCg00550 and AtCg00560 and AtCg00570 and AtCg00580 and AtCg00690 and AtCg00700

1903. photosystem II (PSII_h_EXP_2651), EC 1.10.3.9
   2 H2O, water [chloroplast] + 4 H+, proton [chloroplast] + 4 Photon [chloroplast] + 2 Plastoquinone-9 [chloroplast] + 0.00847227 prot_G00024 [chloroplast] + 0.00585607 prot_G00137 [chloroplast] + 0.00852701 prot_G00232 [chloroplast] + 0.0043989 prot_G00284 [chloroplast] + 0.00411388 prot_G00503 [chloroplast] + 0.00354605 prot_G00579 [chloroplast] + 0.0105973 prot_G00800 [chloroplast] + 0.00334461 prot_G00816 [chloroplast] + 0.00721216 prot_G01079 [chloroplast] + 0.0118793 prot_G01706 [chloroplast] + 0.0033811 prot_G01722 [chloroplast] + 0.0170967 prot_G01731 [chloroplast] + 0.014829 prot_G01779 [chloroplast] + 0.0144323 prot_P56761 [chloroplast] + 0.00342562 prot_P56779 [chloroplast] + 0.00150243 prot_P56781 [chloroplast] + 0.0025454 prot_P56782 [chloroplast] + 0.00239724 prot_P56790 [chloroplast] + 0.00163125 prot_P60129 [chloroplast] + 0.00139477 prot_P61839 [chloroplast] + 0.00161446 prot_P62095 [chloroplast] + 0.00152104 prot_P62100 [chloroplast] + 0.00138054 prot_P62109 [chloroplast] + 0.00172321 prot_P62113 [chloroplast] -> O2, oxygen [chloroplast] + 4 H+, proton [thylakoidLumen] + 2 Plastoquinol-9 [chloroplast]
   Genes: ATTanz_1_CG10190 and ATTanz_1_CG10430 and ATTanz_1_CG11450 and ATTanz_1_CG11460 and ATTanz_1_1G15490 and ATTanz_1_1G42390 and ATTanz_1_1G59910 and ATTanz_1_1G70640 and ATTanz_1_2G14190 and ATTanz_1_2G29960 and ATTanz_1_3G30260 and ATTanz_1_3G46540 and ATTanz_1_4G28350 and AtCg00070 and AtCg00080 and AtCg00220 and AtCg00270 and AtCg00300 and AtCg00550 and AtCg00560 and AtCg00570 and AtCg00580 and AtCg00690 and AtCg00700

1904. photosystem II (PSII_h_EXP_2652), EC 1.10.3.9
   2 H2O, water [chloroplast] + 4 H+, proton [chloroplast] + 4 Photon [chloroplast] + 2 Plastoquinone-9 [chloroplast] + 0.00847227 prot_G00024 [chloroplast] + 0.00585607 prot_G00137 [chloroplast] + 0.00852701 prot_G00232 [chloroplast] + 0.0043989 prot_G00284 [chloroplast] + 0.00411388 prot_G00503 [chloroplast] + 0.00354605 prot_G00579 [chloroplast] + 0.0105973 prot_G00800 [chloroplast] + 0.00334461 prot_G00816 [chloroplast] + 0.00721216 prot_G01079 [chloroplast] + 0.0118793 prot_G01575 [chloroplast] + 0.0266649 prot_G01619 [chloroplast] + 0.0033811 prot_G01684 [chloroplast] + 0.0167511 prot_G01767 [chloroplast] + 0.0144323 prot_P56761 [chloroplast] + 0.00342562 prot_P56779 [chloroplast] + 0.00150243 prot_P56781 [chloroplast] + 0.0025454 prot_P56782 [chloroplast] + 0.00239724 prot_P56790 [chloroplast] + 0.00163125 prot_P60129 [chloroplast] + 0.00139477 prot_P61839 [chloroplast] + 0.00161446 prot_P62095 [chloroplast] + 0.00152104 prot_P62100 [chloroplast] + 0.00138054 prot_P62109 [chloroplast] + 0.00172321 prot_P62113 [chloroplast] -> O2, oxygen [chloroplast] + 4 H+, proton [thylakoidLumen] + 2 Plastoquinol-9 [chloroplast]
   Genes: ATTanz_1_CG10110 and ATTanz_1_CG10500 and ATTanz_1_CG11350 and ATTanz_1_CG11570 and ATTanz_1_1G15490 and ATTanz_1_1G42390 and ATTanz_1_1G59910 and ATTanz_1_1G70640 and ATTanz_1_2G14190 and ATTanz_1_2G29960 and ATTanz_1_3G30260 and ATTanz_1_3G46540 and ATTanz_1_4G28350 and AtCg00070 and AtCg00080 and AtCg00220 and AtCg00270 and AtCg00300 and AtCg00550 and AtCg00560 and AtCg00570 and AtCg00580 and AtCg00690 and AtCg00700

1905. photosystem II (PSII_h_EXP_2653), EC 1.10.3.9
   2 H2O, water [chloroplast] + 4 H+, proton [chloroplast] + 4 Photon [chloroplast] + 2 Plastoquinone-9 [chloroplast] + 0.00847227 prot_G00024 [chloroplast] + 0.00585607 prot_G00137 [chloroplast] + 0.00852701 prot_G00232 [chloroplast] + 0.0043989 prot_G00284 [chloroplast] + 0.00411388 prot_G00503 [chloroplast] + 0.00354605 prot_G00579 [chloroplast] + 0.0105973 prot_G00800 [chloroplast] + 0.00334461 prot_G00816 [chloroplast] + 0.00721216 prot_G01079 [chloroplast] + 0.0118793 prot_G01589 [chloroplast] + 0.0266649 prot_G01619 [chloroplast] + 0.0033811 prot_G01684 [chloroplast] + 0.0170967 prot_G01717 [chloroplast] + 0.0144323 prot_P56761 [chloroplast] + 0.00342562 prot_P56779 [chloroplast] + 0.00150243 prot_P56781 [chloroplast] + 0.0025454 prot_P56782 [chloroplast] + 0.00239724 prot_P56790 [chloroplast] + 0.00163125 prot_P60129 [chloroplast] + 0.00139477 prot_P61839 [chloroplast] + 0.00161446 prot_P62095 [chloroplast] + 0.00152104 prot_P62100 [chloroplast] + 0.00138054 prot_P62109 [chloroplast] + 0.00172321 prot_P62113 [chloroplast] -> O2, oxygen [chloroplast] + 4 H+, proton [thylakoidLumen] + 2 Plastoquinol-9 [chloroplast]
   Genes: ATTanz_1_CG10300 and ATTanz_1_CG10500 and ATTanz_1_CG11150 and ATTanz_1_CG11570 and ATTanz_1_1G15490 and ATTanz_1_1G42390 and ATTanz_1_1G59910 and ATTanz_1_1G70640 and ATTanz_1_2G14190 and ATTanz_1_2G29960 and ATTanz_1_3G30260 and ATTanz_1_3G46540 and ATTanz_1_4G28350 and AtCg00070 and AtCg00080 and AtCg00220 and AtCg00270 and AtCg00300 and AtCg00550 and AtCg00560 and AtCg00570 and AtCg00580 and AtCg00690 and AtCg00700

1906. photosystem II (PSII_h_EXP_2654), EC 1.10.3.9
   2 H2O, water [chloroplast] + 4 H+, proton [chloroplast] + 4 Photon [chloroplast] + 2 Plastoquinone-9 [chloroplast] + 0.00847227 prot_G00024 [chloroplast] + 0.00585607 prot_G00137 [chloroplast] + 0.00852701 prot_G00232 [chloroplast] + 0.0043989 prot_G00284 [chloroplast] + 0.00411388 prot_G00503 [chloroplast] + 0.00354605 prot_G00579 [chloroplast] + 0.0105973 prot_G00800 [chloroplast] + 0.00334461 prot_G00816 [chloroplast] + 0.00721216 prot_G01079 [chloroplast] + 0.0118793 prot_G01575 [chloroplast] + 0.0170967 prot_G01673 [chloroplast] + 0.0033811 prot_G01684 [chloroplast] + 0.0266649 prot_G01696 [chloroplast] + 0.0144323 prot_P56761 [chloroplast] + 0.00342562 prot_P56779 [chloroplast] + 0.00150243 prot_P56781 [chloroplast] + 0.0025454 prot_P56782 [chloroplast] + 0.00239724 prot_P56790 [chloroplast] + 0.00163125 prot_P60129 [chloroplast] + 0.00139477 prot_P61839 [chloroplast] + 0.00161446 prot_P62095 [chloroplast] + 0.00152104 prot_P62100 [chloroplast] + 0.00138054 prot_P62109 [chloroplast] + 0.00172321 prot_P62113 [chloroplast] -> O2, oxygen [chloroplast] + 4 H+, proton [thylakoidLumen] + 2 Plastoquinol-9 [chloroplast]
   Genes: ATTanz_1_CG10110 and ATTanz_1_CG10590 and ATTanz_1_CG11250 and ATTanz_1_CG11570 and ATTanz_1_1G15490 and ATTanz_1_1G42390 and ATTanz_1_1G59910 and ATTanz_1_1G70640 and ATTanz_1_2G14190 and ATTanz_1_2G29960 and ATTanz_1_3G30260 and ATTanz_1_3G46540 and ATTanz_1_4G28350 and AtCg00070 and AtCg00080 and AtCg00220 and AtCg00270 and AtCg00300 and AtCg00550 and AtCg00560 and AtCg00570 and AtCg00580 and AtCg00690 and AtCg00700

1907. photosystem II (PSII_h_EXP_2655), EC 1.10.3.9
   2 H2O, water [chloroplast] + 4 H+, proton [chloroplast] + 4 Photon [chloroplast] + 2 Plastoquinone-9 [chloroplast] + 0.00847227 prot_G00024 [chloroplast] + 0.00585607 prot_G00137 [chloroplast] + 0.00852701 prot_G00232 [chloroplast] + 0.0043989 prot_G00284 [chloroplast] + 0.00411388 prot_G00503 [chloroplast] + 0.00354605 prot_G00579 [chloroplast] + 0.0105973 prot_G00800 [chloroplast] + 0.00334461 prot_G00816 [chloroplast] + 0.00721216 prot_G01079 [chloroplast] + 0.0118793 prot_G01575 [chloroplast] + 0.0266649 prot_G01619 [chloroplast] + 0.0033811 prot_G01722 [chloroplast] + 0.0170967 prot_G01731 [chloroplast] + 0.0144323 prot_P56761 [chloroplast] + 0.00342562 prot_P56779 [chloroplast] + 0.00150243 prot_P56781 [chloroplast] + 0.0025454 prot_P56782 [chloroplast] + 0.00239724 prot_P56790 [chloroplast] + 0.00163125 prot_P60129 [chloroplast] + 0.00139477 prot_P61839 [chloroplast] + 0.00161446 prot_P62095 [chloroplast] + 0.00152104 prot_P62100 [chloroplast] + 0.00138054 prot_P62109 [chloroplast] + 0.00172321 prot_P62113 [chloroplast] -> O2, oxygen [chloroplast] + 4 H+, proton [thylakoidLumen] + 2 Plastoquinol-9 [chloroplast]
   Genes: ATTanz_1_CG10110 and ATTanz_1_CG10500 and ATTanz_1_CG11450 and ATTanz_1_CG11460 and ATTanz_1_1G15490 and ATTanz_1_1G42390 and ATTanz_1_1G59910 and ATTanz_1_1G70640 and ATTanz_1_2G14190 and ATTanz_1_2G29960 and ATTanz_1_3G30260 and ATTanz_1_3G46540 and ATTanz_1_4G28350 and AtCg00070 and AtCg00080 and AtCg00220 and AtCg00270 and AtCg00300 and AtCg00550 and AtCg00560 and AtCg00570 and AtCg00580 and AtCg00690 and AtCg00700

1908. photosystem II (PSII_h_EXP_2656), EC 1.10.3.9
   2 H2O, water [chloroplast] + 4 H+, proton [chloroplast] + 4 Photon [chloroplast] + 2 Plastoquinone-9 [chloroplast] + 0.00847227 prot_G00024 [chloroplast] + 0.00585607 prot_G00137 [chloroplast] + 0.00852701 prot_G00232 [chloroplast] + 0.0043989 prot_G00284 [chloroplast] + 0.00411388 prot_G00503 [chloroplast] + 0.00354605 prot_G00579 [chloroplast] + 0.0105973 prot_G00800 [chloroplast] + 0.00334461 prot_G00816 [chloroplast] + 0.00721216 prot_G01079 [chloroplast] + 0.0106965 prot_G01588 [chloroplast] + 0.0033811 prot_G01664 [chloroplast] + 0.0266649 prot_G01698 [chloroplast] + 0.0167511 prot_G01767 [chloroplast] + 0.0144323 prot_P56761 [chloroplast] + 0.00342562 prot_P56779 [chloroplast] + 0.00150243 prot_P56781 [chloroplast] + 0.0025454 prot_P56782 [chloroplast] + 0.00239724 prot_P56790 [chloroplast] + 0.00163125 prot_P60129 [chloroplast] + 0.00139477 prot_P61839 [chloroplast] + 0.00161446 prot_P62095 [chloroplast] + 0.00152104 prot_P62100 [chloroplast] + 0.00138054 prot_P62109 [chloroplast] + 0.00172321 prot_P62113 [chloroplast] -> O2, oxygen [chloroplast] + 4 H+, proton [thylakoidLumen] + 2 Plastoquinol-9 [chloroplast]
   Genes: ATTanz_1_CG10360 and ATTanz_1_CG10540 and ATTanz_1_CG11260 and ATTanz_1_CG11350 and ATTanz_1_1G15490 and ATTanz_1_1G42390 and ATTanz_1_1G59910 and ATTanz_1_1G70640 and ATTanz_1_2G14190 and ATTanz_1_2G29960 and ATTanz_1_3G30260 and ATTanz_1_3G46540 and ATTanz_1_4G28350 and AtCg00070 and AtCg00080 and AtCg00220 and AtCg00270 and AtCg00300 and AtCg00550 and AtCg00560 and AtCg00570 and AtCg00580 and AtCg00690 and AtCg00700

1909. photosystem II (PSII_h_EXP_2657), EC 1.10.3.9
   2 H2O, water [chloroplast] + 4 H+, proton [chloroplast] + 4 Photon [chloroplast] + 2 Plastoquinone-9 [chloroplast] + 0.00847227 prot_G00024 [chloroplast] + 0.00585607 prot_G00137 [chloroplast] + 0.00852701 prot_G00232 [chloroplast] + 0.0043989 prot_G00284 [chloroplast] + 0.00411388 prot_G00503 [chloroplast] + 0.00354605 prot_G00579 [chloroplast] + 0.0105973 prot_G00800 [chloroplast] + 0.00334461 prot_G00816 [chloroplast] + 0.00721216 prot_G01079 [chloroplast] + 0.0106965 prot_G01588 [chloroplast] + 0.0170967 prot_G01673 [chloroplast] + 0.0266649 prot_G01698 [chloroplast] + 0.0033811 prot_G01765 [chloroplast] + 0.0144323 prot_P56761 [chloroplast] + 0.00342562 prot_P56779 [chloroplast] + 0.00150243 prot_P56781 [chloroplast] + 0.0025454 prot_P56782 [chloroplast] + 0.00239724 prot_P56790 [chloroplast] + 0.00163125 prot_P60129 [chloroplast] + 0.00139477 prot_P61839 [chloroplast] + 0.00161446 prot_P62095 [chloroplast] + 0.00152104 prot_P62100 [chloroplast] + 0.00138054 prot_P62109 [chloroplast] + 0.00172321 prot_P62113 [chloroplast] -> O2, oxygen [chloroplast] + 4 H+, proton [thylakoidLumen] + 2 Plastoquinol-9 [chloroplast]
   Genes: ATTanz_1_CG10360 and ATTanz_1_CG10540 and ATTanz_1_CG11250 and ATTanz_1_CG11360 and ATTanz_1_1G15490 and ATTanz_1_1G42390 and ATTanz_1_1G59910 and ATTanz_1_1G70640 and ATTanz_1_2G14190 and ATTanz_1_2G29960 and ATTanz_1_3G30260 and ATTanz_1_3G46540 and ATTanz_1_4G28350 and AtCg00070 and AtCg00080 and AtCg00220 and AtCg00270 and AtCg00300 and AtCg00550 and AtCg00560 and AtCg00570 and AtCg00580 and AtCg00690 and AtCg00700

1910. photosystem II (PSII_h_EXP_2658), EC 1.10.3.9
   2 H2O, water [chloroplast] + 4 H+, proton [chloroplast] + 4 Photon [chloroplast] + 2 Plastoquinone-9 [chloroplast] + 0.00847227 prot_G00024 [chloroplast] + 0.00585607 prot_G00137 [chloroplast] + 0.00852701 prot_G00232 [chloroplast] + 0.0043989 prot_G00284 [chloroplast] + 0.00411388 prot_G00503 [chloroplast] + 0.00354605 prot_G00579 [chloroplast] + 0.0105973 prot_G00800 [chloroplast] + 0.00334461 prot_G00816 [chloroplast] + 0.00721216 prot_G01079 [chloroplast] + 0.0106965 prot_G01588 [chloroplast] + 0.0266649 prot_G01698 [chloroplast] + 0.0170967 prot_G01731 [chloroplast] + 0.0033811 prot_G01740 [chloroplast] + 0.0144323 prot_P56761 [chloroplast] + 0.00342562 prot_P56779 [chloroplast] + 0.00150243 prot_P56781 [chloroplast] + 0.0025454 prot_P56782 [chloroplast] + 0.00239724 prot_P56790 [chloroplast] + 0.00163125 prot_P60129 [chloroplast] + 0.00139477 prot_P61839 [chloroplast] + 0.00161446 prot_P62095 [chloroplast] + 0.00152104 prot_P62100 [chloroplast] + 0.00138054 prot_P62109 [chloroplast] + 0.00172321 prot_P62113 [chloroplast] -> O2, oxygen [chloroplast] + 4 H+, proton [thylakoidLumen] + 2 Plastoquinol-9 [chloroplast]
   Genes: ATTanz_1_CG10360 and ATTanz_1_CG10540 and ATTanz_1_CG11160 and ATTanz_1_CG11450 and ATTanz_1_1G15490 and ATTanz_1_1G42390 and ATTanz_1_1G59910 and ATTanz_1_1G70640 and ATTanz_1_2G14190 and ATTanz_1_2G29960 and ATTanz_1_3G30260 and ATTanz_1_3G46540 and ATTanz_1_4G28350 and AtCg00070 and AtCg00080 and AtCg00220 and AtCg00270 and AtCg00300 and AtCg00550 and AtCg00560 and AtCg00570 and AtCg00580 and AtCg00690 and AtCg00700

1911. photosystem II (PSII_h_EXP_2659), EC 1.10.3.9
   2 H2O, water [chloroplast] + 4 H+, proton [chloroplast] + 4 Photon [chloroplast] + 2 Plastoquinone-9 [chloroplast] + 0.00847227 prot_G00024 [chloroplast] + 0.00585607 prot_G00137 [chloroplast] + 0.00852701 prot_G00232 [chloroplast] + 0.0043989 prot_G00284 [chloroplast] + 0.00411388 prot_G00503 [chloroplast] + 0.00354605 prot_G00579 [chloroplast] + 0.0105973 prot_G00800 [chloroplast] + 0.00334461 prot_G00816 [chloroplast] + 0.00721216 prot_G01079 [chloroplast] + 0.0106965 prot_G01588 [chloroplast] + 0.0266649 prot_G01698 [chloroplast] + 0.0170967 prot_G01717 [chloroplast] + 0.0033811 prot_G01722 [chloroplast] + 0.0144323 prot_P56761 [chloroplast] + 0.00342562 prot_P56779 [chloroplast] + 0.00150243 prot_P56781 [chloroplast] + 0.0025454 prot_P56782 [chloroplast] + 0.00239724 prot_P56790 [chloroplast] + 0.00163125 prot_P60129 [chloroplast] + 0.00139477 prot_P61839 [chloroplast] + 0.00161446 prot_P62095 [chloroplast] + 0.00152104 prot_P62100 [chloroplast] + 0.00138054 prot_P62109 [chloroplast] + 0.00172321 prot_P62113 [chloroplast] -> O2, oxygen [chloroplast] + 4 H+, proton [thylakoidLumen] + 2 Plastoquinol-9 [chloroplast]
   Genes: ATTanz_1_CG10360 and ATTanz_1_CG10540 and ATTanz_1_CG11150 and ATTanz_1_CG11460 and ATTanz_1_1G15490 and ATTanz_1_1G42390 and ATTanz_1_1G59910 and ATTanz_1_1G70640 and ATTanz_1_2G14190 and ATTanz_1_2G29960 and ATTanz_1_3G30260 and ATTanz_1_3G46540 and ATTanz_1_4G28350 and AtCg00070 and AtCg00080 and AtCg00220 and AtCg00270 and AtCg00300 and AtCg00550 and AtCg00560 and AtCg00570 and AtCg00580 and AtCg00690 and AtCg00700

1912. photosystem II (PSII_h_EXP_266), EC 1.10.3.9
   2 H2O, water [chloroplast] + 4 H+, proton [chloroplast] + 4 Photon [chloroplast] + 2 Plastoquinone-9 [chloroplast] + 0.00847227 prot_G00024 [chloroplast] + 0.00585607 prot_G00137 [chloroplast] + 0.00852701 prot_G00232 [chloroplast] + 0.0043989 prot_G00284 [chloroplast] + 0.00411388 prot_G00503 [chloroplast] + 0.00354605 prot_G00579 [chloroplast] + 0.00334461 prot_G00816 [chloroplast] + 0.00721216 prot_G01079 [chloroplast] + 0.0106338 prot_G01365 [chloroplast] + 0.0118793 prot_G01589 [chloroplast] + 0.0033811 prot_G01664 [chloroplast] + 0.0266649 prot_G01696 [chloroplast] + 0.0170967 prot_G01731 [chloroplast] + 0.0144323 prot_P56761 [chloroplast] + 0.00342562 prot_P56779 [chloroplast] + 0.00150243 prot_P56781 [chloroplast] + 0.0025454 prot_P56782 [chloroplast] + 0.00239724 prot_P56790 [chloroplast] + 0.00163125 prot_P60129 [chloroplast] + 0.00139477 prot_P61839 [chloroplast] + 0.00161446 prot_P62095 [chloroplast] + 0.00152104 prot_P62100 [chloroplast] + 0.00138054 prot_P62109 [chloroplast] + 0.00172321 prot_P62113 [chloroplast] -> O2, oxygen [chloroplast] + 4 H+, proton [thylakoidLumen] + 2 Plastoquinol-9 [chloroplast]
   Genes: ATTanz_1_CG10300 and ATTanz_1_CG10590 and ATTanz_1_CG11260 and ATTanz_1_CG11450 and ATTanz_1_1G15490 and ATTanz_1_1G42390 and ATTanz_1_1G59910 and ATTanz_1_1G70640 and ATTanz_1_2G14190 and ATTanz_1_2G29960 and ATTanz_1_3G30260 and ATTanz_1_4G28350 and ATTanz_1_5G66040 and AtCg00070 and AtCg00080 and AtCg00220 and AtCg00270 and AtCg00300 and AtCg00550 and AtCg00560 and AtCg00570 and AtCg00580 and AtCg00690 and AtCg00700

1913. photosystem II (PSII_h_EXP_2660), EC 1.10.3.9
   2 H2O, water [chloroplast] + 4 H+, proton [chloroplast] + 4 Photon [chloroplast] + 2 Plastoquinone-9 [chloroplast] + 0.00847227 prot_G00024 [chloroplast] + 0.00585607 prot_G00137 [chloroplast] + 0.00852701 prot_G00232 [chloroplast] + 0.0043989 prot_G00284 [chloroplast] + 0.00411388 prot_G00503 [chloroplast] + 0.00354605 prot_G00579 [chloroplast] + 0.0105973 prot_G00800 [chloroplast] + 0.00334461 prot_G00816 [chloroplast] + 0.00721216 prot_G01079 [chloroplast] + 0.0106965 prot_G01588 [chloroplast] + 0.0033811 prot_G01684 [chloroplast] + 0.0170967 prot_G01717 [chloroplast] + 0.014829 prot_G01779 [chloroplast] + 0.0144323 prot_P56761 [chloroplast] + 0.00342562 prot_P56779 [chloroplast] + 0.00150243 prot_P56781 [chloroplast] + 0.0025454 prot_P56782 [chloroplast] + 0.00239724 prot_P56790 [chloroplast] + 0.00163125 prot_P60129 [chloroplast] + 0.00139477 prot_P61839 [chloroplast] + 0.00161446 prot_P62095 [chloroplast] + 0.00152104 prot_P62100 [chloroplast] + 0.00138054 prot_P62109 [chloroplast] + 0.00172321 prot_P62113 [chloroplast] -> O2, oxygen [chloroplast] + 4 H+, proton [thylakoidLumen] + 2 Plastoquinol-9 [chloroplast]
   Genes: ATTanz_1_CG10360 and ATTanz_1_CG10430 and ATTanz_1_CG11150 and ATTanz_1_CG11570 and ATTanz_1_1G15490 and ATTanz_1_1G42390 and ATTanz_1_1G59910 and ATTanz_1_1G70640 and ATTanz_1_2G14190 and ATTanz_1_2G29960 and ATTanz_1_3G30260 and ATTanz_1_3G46540 and ATTanz_1_4G28350 and AtCg00070 and AtCg00080 and AtCg00220 and AtCg00270 and AtCg00300 and AtCg00550 and AtCg00560 and AtCg00570 and AtCg00580 and AtCg00690 and AtCg00700

1914. photosystem II (PSII_h_EXP_2661), EC 1.10.3.9
   2 H2O, water [chloroplast] + 4 H+, proton [chloroplast] + 4 Photon [chloroplast] + 2 Plastoquinone-9 [chloroplast] + 0.00847227 prot_G00024 [chloroplast] + 0.00585607 prot_G00137 [chloroplast] + 0.00852701 prot_G00232 [chloroplast] + 0.0043989 prot_G00284 [chloroplast] + 0.00411388 prot_G00503 [chloroplast] + 0.00354605 prot_G00579 [chloroplast] + 0.0105973 prot_G00800 [chloroplast] + 0.00334461 prot_G00816 [chloroplast] + 0.00721216 prot_G01079 [chloroplast] + 0.0118793 prot_G01589 [chloroplast] + 0.0266649 prot_G01619 [chloroplast] + 0.0033811 prot_G01765 [chloroplast] + 0.0167511 prot_G01767 [chloroplast] + 0.0144323 prot_P56761 [chloroplast] + 0.00342562 prot_P56779 [chloroplast] + 0.00150243 prot_P56781 [chloroplast] + 0.0025454 prot_P56782 [chloroplast] + 0.00239724 prot_P56790 [chloroplast] + 0.00163125 prot_P60129 [chloroplast] + 0.00139477 prot_P61839 [chloroplast] + 0.00161446 prot_P62095 [chloroplast] + 0.00152104 prot_P62100 [chloroplast] + 0.00138054 prot_P62109 [chloroplast] + 0.00172321 prot_P62113 [chloroplast] -> O2, oxygen [chloroplast] + 4 H+, proton [thylakoidLumen] + 2 Plastoquinol-9 [chloroplast]
   Genes: ATTanz_1_CG10300 and ATTanz_1_CG10500 and ATTanz_1_CG11350 and ATTanz_1_CG11360 and ATTanz_1_1G15490 and ATTanz_1_1G42390 and ATTanz_1_1G59910 and ATTanz_1_1G70640 and ATTanz_1_2G14190 and ATTanz_1_2G29960 and ATTanz_1_3G30260 and ATTanz_1_3G46540 and ATTanz_1_4G28350 and AtCg00070 and AtCg00080 and AtCg00220 and AtCg00270 and AtCg00300 and AtCg00550 and AtCg00560 and AtCg00570 and AtCg00580 and AtCg00690 and AtCg00700

1915. photosystem II (PSII_h_EXP_2662), EC 1.10.3.9
   2 H2O, water [chloroplast] + 4 H+, proton [chloroplast] + 4 Photon [chloroplast] + 2 Plastoquinone-9 [chloroplast] + 0.00847227 prot_G00024 [chloroplast] + 0.00585607 prot_G00137 [chloroplast] + 0.00852701 prot_G00232 [chloroplast] + 0.0043989 prot_G00284 [chloroplast] + 0.00411388 prot_G00503 [chloroplast] + 0.00354605 prot_G00579 [chloroplast] + 0.0105973 prot_G00800 [chloroplast] + 0.00334461 prot_G00816 [chloroplast] + 0.00721216 prot_G01079 [chloroplast] + 0.0118793 prot_G01589 [chloroplast] + 0.0266649 prot_G01619 [chloroplast] + 0.0033811 prot_G01664 [chloroplast] + 0.0170967 prot_G01731 [chloroplast] + 0.0144323 prot_P56761 [chloroplast] + 0.00342562 prot_P56779 [chloroplast] + 0.00150243 prot_P56781 [chloroplast] + 0.0025454 prot_P56782 [chloroplast] + 0.00239724 prot_P56790 [chloroplast] + 0.00163125 prot_P60129 [chloroplast] + 0.00139477 prot_P61839 [chloroplast] + 0.00161446 prot_P62095 [chloroplast] + 0.00152104 prot_P62100 [chloroplast] + 0.00138054 prot_P62109 [chloroplast] + 0.00172321 prot_P62113 [chloroplast] -> O2, oxygen [chloroplast] + 4 H+, proton [thylakoidLumen] + 2 Plastoquinol-9 [chloroplast]
   Genes: ATTanz_1_CG10300 and ATTanz_1_CG10500 and ATTanz_1_CG11260 and ATTanz_1_CG11450 and ATTanz_1_1G15490 and ATTanz_1_1G42390 and ATTanz_1_1G59910 and ATTanz_1_1G70640 and ATTanz_1_2G14190 and ATTanz_1_2G29960 and ATTanz_1_3G30260 and ATTanz_1_3G46540 and ATTanz_1_4G28350 and AtCg00070 and AtCg00080 and AtCg00220 and AtCg00270 and AtCg00300 and AtCg00550 and AtCg00560 and AtCg00570 and AtCg00580 and AtCg00690 and AtCg00700

1916. photosystem II (PSII_h_EXP_2663), EC 1.10.3.9
   2 H2O, water [chloroplast] + 4 H+, proton [chloroplast] + 4 Photon [chloroplast] + 2 Plastoquinone-9 [chloroplast] + 0.00847227 prot_G00024 [chloroplast] + 0.00585607 prot_G00137 [chloroplast] + 0.00852701 prot_G00232 [chloroplast] + 0.0043989 prot_G00284 [chloroplast] + 0.00411388 prot_G00503 [chloroplast] + 0.00354605 prot_G00579 [chloroplast] + 0.0105973 prot_G00800 [chloroplast] + 0.00334461 prot_G00816 [chloroplast] + 0.00721216 prot_G01079 [chloroplast] + 0.0118793 prot_G01589 [chloroplast] + 0.0266649 prot_G01619 [chloroplast] + 0.0170967 prot_G01673 [chloroplast] + 0.0033811 prot_G01722 [chloroplast] + 0.0144323 prot_P56761 [chloroplast] + 0.00342562 prot_P56779 [chloroplast] + 0.00150243 prot_P56781 [chloroplast] + 0.0025454 prot_P56782 [chloroplast] + 0.00239724 prot_P56790 [chloroplast] + 0.00163125 prot_P60129 [chloroplast] + 0.00139477 prot_P61839 [chloroplast] + 0.00161446 prot_P62095 [chloroplast] + 0.00152104 prot_P62100 [chloroplast] + 0.00138054 prot_P62109 [chloroplast] + 0.00172321 prot_P62113 [chloroplast] -> O2, oxygen [chloroplast] + 4 H+, proton [thylakoidLumen] + 2 Plastoquinol-9 [chloroplast]
   Genes: ATTanz_1_CG10300 and ATTanz_1_CG10500 and ATTanz_1_CG11250 and ATTanz_1_CG11460 and ATTanz_1_1G15490 and ATTanz_1_1G42390 and ATTanz_1_1G59910 and ATTanz_1_1G70640 and ATTanz_1_2G14190 and ATTanz_1_2G29960 and ATTanz_1_3G30260 and ATTanz_1_3G46540 and ATTanz_1_4G28350 and AtCg00070 and AtCg00080 and AtCg00220 and AtCg00270 and AtCg00300 and AtCg00550 and AtCg00560 and AtCg00570 and AtCg00580 and AtCg00690 and AtCg00700

1917. photosystem II (PSII_h_EXP_2664), EC 1.10.3.9
   2 H2O, water [chloroplast] + 4 H+, proton [chloroplast] + 4 Photon [chloroplast] + 2 Plastoquinone-9 [chloroplast] + 0.00847227 prot_G00024 [chloroplast] + 0.00585607 prot_G00137 [chloroplast] + 0.00852701 prot_G00232 [chloroplast] + 0.0043989 prot_G00284 [chloroplast] + 0.00411388 prot_G00503 [chloroplast] + 0.00354605 prot_G00579 [chloroplast] + 0.0105973 prot_G00800 [chloroplast] + 0.00334461 prot_G00816 [chloroplast] + 0.00721216 prot_G01079 [chloroplast] + 0.0266649 prot_G01619 [chloroplast] + 0.0170967 prot_G01673 [chloroplast] + 0.0033811 prot_G01684 [chloroplast] + 0.0118793 prot_G01706 [chloroplast] + 0.0144323 prot_P56761 [chloroplast] + 0.00342562 prot_P56779 [chloroplast] + 0.00150243 prot_P56781 [chloroplast] + 0.0025454 prot_P56782 [chloroplast] + 0.00239724 prot_P56790 [chloroplast] + 0.00163125 prot_P60129 [chloroplast] + 0.00139477 prot_P61839 [chloroplast] + 0.00161446 prot_P62095 [chloroplast] + 0.00152104 prot_P62100 [chloroplast] + 0.00138054 prot_P62109 [chloroplast] + 0.00172321 prot_P62113 [chloroplast] -> O2, oxygen [chloroplast] + 4 H+, proton [thylakoidLumen] + 2 Plastoquinol-9 [chloroplast]
   Genes: ATTanz_1_CG10190 and ATTanz_1_CG10500 and ATTanz_1_CG11250 and ATTanz_1_CG11570 and ATTanz_1_1G15490 and ATTanz_1_1G42390 and ATTanz_1_1G59910 and ATTanz_1_1G70640 and ATTanz_1_2G14190 and ATTanz_1_2G29960 and ATTanz_1_3G30260 and ATTanz_1_3G46540 and ATTanz_1_4G28350 and AtCg00070 and AtCg00080 and AtCg00220 and AtCg00270 and AtCg00300 and AtCg00550 and AtCg00560 and AtCg00570 and AtCg00580 and AtCg00690 and AtCg00700

1918. photosystem II (PSII_h_EXP_2665), EC 1.10.3.9
   2 H2O, water [chloroplast] + 4 H+, proton [chloroplast] + 4 Photon [chloroplast] + 2 Plastoquinone-9 [chloroplast] + 0.00847227 prot_G00024 [chloroplast] + 0.00585607 prot_G00137 [chloroplast] + 0.00852701 prot_G00232 [chloroplast] + 0.0043989 prot_G00284 [chloroplast] + 0.00411388 prot_G00503 [chloroplast] + 0.00354605 prot_G00579 [chloroplast] + 0.0105973 prot_G00800 [chloroplast] + 0.00334461 prot_G00816 [chloroplast] + 0.00721216 prot_G01079 [chloroplast] + 0.0118793 prot_G01575 [chloroplast] + 0.0266649 prot_G01696 [chloroplast] + 0.0170967 prot_G01731 [chloroplast] + 0.0033811 prot_G01765 [chloroplast] + 0.0144323 prot_P56761 [chloroplast] + 0.00342562 prot_P56779 [chloroplast] + 0.00150243 prot_P56781 [chloroplast] + 0.0025454 prot_P56782 [chloroplast] + 0.00239724 prot_P56790 [chloroplast] + 0.00163125 prot_P60129 [chloroplast] + 0.00139477 prot_P61839 [chloroplast] + 0.00161446 prot_P62095 [chloroplast] + 0.00152104 prot_P62100 [chloroplast] + 0.00138054 prot_P62109 [chloroplast] + 0.00172321 prot_P62113 [chloroplast] -> O2, oxygen [chloroplast] + 4 H+, proton [thylakoidLumen] + 2 Plastoquinol-9 [chloroplast]
   Genes: ATTanz_1_CG10110 and ATTanz_1_CG10590 and ATTanz_1_CG11360 and ATTanz_1_CG11450 and ATTanz_1_1G15490 and ATTanz_1_1G42390 and ATTanz_1_1G59910 and ATTanz_1_1G70640 and ATTanz_1_2G14190 and ATTanz_1_2G29960 and ATTanz_1_3G30260 and ATTanz_1_3G46540 and ATTanz_1_4G28350 and AtCg00070 and AtCg00080 and AtCg00220 and AtCg00270 and AtCg00300 and AtCg00550 and AtCg00560 and AtCg00570 and AtCg00580 and AtCg00690 and AtCg00700

1919. photosystem II (PSII_h_EXP_2666), EC 1.10.3.9
   2 H2O, water [chloroplast] + 4 H+, proton [chloroplast] + 4 Photon [chloroplast] + 2 Plastoquinone-9 [chloroplast] + 0.00847227 prot_G00024 [chloroplast] + 0.00585607 prot_G00137 [chloroplast] + 0.00852701 prot_G00232 [chloroplast] + 0.0043989 prot_G00284 [chloroplast] + 0.00411388 prot_G00503 [chloroplast] + 0.00354605 prot_G00579 [chloroplast] + 0.0105973 prot_G00800 [chloroplast] + 0.00334461 prot_G00816 [chloroplast] + 0.00721216 prot_G01079 [chloroplast] + 0.0118793 prot_G01575 [chloroplast] + 0.0266649 prot_G01696 [chloroplast] + 0.0033811 prot_G01722 [chloroplast] + 0.0167511 prot_G01767 [chloroplast] + 0.0144323 prot_P56761 [chloroplast] + 0.00342562 prot_P56779 [chloroplast] + 0.00150243 prot_P56781 [chloroplast] + 0.0025454 prot_P56782 [chloroplast] + 0.00239724 prot_P56790 [chloroplast] + 0.00163125 prot_P60129 [chloroplast] + 0.00139477 prot_P61839 [chloroplast] + 0.00161446 prot_P62095 [chloroplast] + 0.00152104 prot_P62100 [chloroplast] + 0.00138054 prot_P62109 [chloroplast] + 0.00172321 prot_P62113 [chloroplast] -> O2, oxygen [chloroplast] + 4 H+, proton [thylakoidLumen] + 2 Plastoquinol-9 [chloroplast]
   Genes: ATTanz_1_CG10110 and ATTanz_1_CG10590 and ATTanz_1_CG11350 and ATTanz_1_CG11460 and ATTanz_1_1G15490 and ATTanz_1_1G42390 and ATTanz_1_1G59910 and ATTanz_1_1G70640 and ATTanz_1_2G14190 and ATTanz_1_2G29960 and ATTanz_1_3G30260 and ATTanz_1_3G46540 and ATTanz_1_4G28350 and AtCg00070 and AtCg00080 and AtCg00220 and AtCg00270 and AtCg00300 and AtCg00550 and AtCg00560 and AtCg00570 and AtCg00580 and AtCg00690 and AtCg00700